One subsystem of 2702.329 (emmamglass/bacterialvaginosis_interactions), a genome-scale metabolic model of Gardnerella vaginalis: 60 reactions and 55 genes.
The model file names no subsystems; reactions are grouped by the subsystem or pathway that their identifiers have in BiGG, VMH, KEGG or MetaCyc, so a group may be only a fragment of its pathway.
Identifiers like prag:EKN56_03970 are KEGG genes, often of other species, which seem to stand in for this genome's matching genes.

1. Amp Phosphoribohydrolase, EC 3.2.2.4
   H2O + AMP <=> alpha-D-Ribose 5-phosphate + Adenine  (cytosol)
   Genes: prag:EKN56_03970

2. ADENPRIBOSYLTRAN-RXN, EC 2.4.2.7, 2.4.2.8
   PRPP + Adenine => PPi + AMP + H+  (cytosol)
   Genes: syf:Synpcc7942_2454 or gvg:HMPREF0421_20854 or gvg:HMPREF0421_20441

3. N-Ribosyladenine Ribohydrolase, EC 3.2.2.1, 3.2.2.7
   Adenosine + H2O <=> Adenine + beta-D-Ribofuranose  (cytosol)
   Genes: tta:Theth_1215 or gvh:HMPREF9231_1032 or gvh:HMPREF9231_0670 or gvg:HMPREF0421_21146

4. Inosinase, EC 3.2.2.1, 3.2.2.2
   Inosine + H2O <=> HYXN + beta-D-Ribofuranose  (cytosol)
   Genes: tta:Theth_1215 or gvh:HMPREF9231_1032 or gvh:HMPREF9231_0670 or gvg:HMPREF0421_21146

5. Hypoxanthine Phosphoribosyltransferase, EC 2.4.2.8
   PRPP + HYXN => PPi + H+ + IMP  (cytosol)
   Genes: gvg:HMPREF0421_20441

6. ADENYLOSUCCINATE-SYNTHASE-RXN, EC 6.3.4.4
   GTP + L-Aspartate + IMP => Adenylosuccinate + Phosphate + GDP + 2 H+  (cytosol)
   Genes: gvg:HMPREF0421_20055

7. 6-N-(1,2-dicarboxyethyl)AMP AMP-lyase, EC 4.3.2.2
   Adenylosuccinate <=> AMP + Fumarate  (cytosol)
   Genes: gvh:HMPREF9231_0908

8. 6-N-(1,2-Dicarboxyethyl)Amp Amp-Lyase, EC 4.3.2.2
   SAICAR <=> Fumarate + AICAR  (cytosol)
   Genes: gvh:HMPREF9231_0908

9. 10-Formyltetrahydrofolate:5'-phosphoribosyl-5-amino-4-, EC 2.1.2.3
   10-Formyltetrahydrofolate + AICAR <=> FAICAR + Tetrahydrofolate  (cytosol)
   Genes: gvh:HMPREF9231_0718

10. Phosphoribosylglycinamide Formyltransferase, EC 2.1.2.2
   10-Formyltetrahydrofolate + GAR <=> H+ + Tetrahydrofolate + N-Formyl-GAR  (cytosol)
   Genes: gvh:HMPREF9231_0696

11. Phosphoribosylformylglycinamidine Synthase, EC 6.3.5.3
   N-Formyl-GAR + H2O + ATP + L-Glutamine => ADP + Phosphate + L-Glutamate + H+ + 5'-Phosphoribosylformylglycinamidine  (cytosol)
   Genes: gvh:HMPREF9231_0694

12. Phosphoribosylformylglycinamidine Cyclo-Ligase, EC 6.3.3.1
   5'-Phosphoribosylformylglycinamidine + ATP <=> AIR + ADP + Phosphate + H+  (cytosol)
   Genes: gvh:HMPREF9231_0692 or clt:CM240_2724 or erm:EYR00_11420 or ruk:A4V00_16220

13. 5-Amino-1-(5-Phospho-D-Ribosyl)Imidazole:Carbon-Dioxide Ligase (Adp-Forming), EC 6.3.4.18
   ATP + H2CO3 + AIR => 5-phosphoribosyl-5-carboxyaminoimidazole + ADP + Phosphate + 2 H+  (cytosol)
   Genes: gvg:HMPREF0421_20882

14. IMP 1,2-hydrolase (decyclizing), EC 2.1.2.3, 3.5.4.10
   FAICAR => H2O + IMP  (cytosol)
   Genes: gvh:HMPREF9231_0718

15. 5'-AMP nucleotidase, EC 3.1.3.5, 3.1.3.99
   H2O + IMP <=> Phosphate + Inosine  (cytosol)
   Genes: bih:BIP78_1623

16. IMP dehydrogenase, EC 1.1.1.205
   H2O + NAD + IMP <=> NADH + H+ + XMP  (cytosol)
   Genes: gvg:HMPREF0421_20803 or gvg:HMPREF0421_20943

17. Gmp Synthetase, EC 6.3.4.1, 6.3.5.2
   ATP + XMP + NH3 => AMP + GMP + PPi + 3 H+  (cytosol)
   Genes: gvh:HMPREF9231_0973

18. Guanylate Kinase, EC 2.7.4.8
   ATP + H+ + GMP <=> ADP + GDP  (cytosol)
   Genes: gvg:HMPREF0421_20760

19. 5'-AMP nucleotidase, EC 3.1.3.5
   H2O + GMP <=> Phosphate + Guanosine  (cytosol)
   Genes: bih:BIP78_1623

20. Guanosine ribohydrolase, EC 3.2.2.1
   Guanosine + H2O <=> Guanine + beta-D-Ribofuranose  (cytosol)
   Genes: tta:Theth_1215 or gvh:HMPREF9231_1032 or gvh:HMPREF9231_0670 or gvg:HMPREF0421_21146

21. Diphosphate 5-Phospho-Alpha-D-Ribosyltransferase, EC 2.4.2.22, 2.4.2.7, 2.4.2.8
   PRPP + Guanine => PPi + H+ + GMP  (cytosol)
   Genes: syf:Synpcc7942_2454 or gvg:HMPREF0421_20854 or gvg:HMPREF0421_20441 or gvh:HMPREF9231_0433

22. GMP synthase, EC 6.3.5.2
   H2O + ATP + L-Glutamine + XMP => PPi + AMP + L-Glutamate + 3 H+ + GMP  (cytosol)
   Genes: gvh:HMPREF9231_0973

23. Xanthosine 5'-Phosphate Phosphohydrolase, EC 3.1.3.5
   H2O + XMP => Phosphate + Xanthosine  (cytosol)
   Genes: bih:BIP78_1623

24. RXN0-363, EC 3.2.2.1, 3.2.2.8
   Xanthosine + H2O <=> XAN + D-Ribose  (cytosol)
   Genes: tta:Theth_1215 or gvh:HMPREF9231_1032 or gvh:HMPREF9231_0670 or gvg:HMPREF0421_21146

25. Xmp:Pyrophosphate Phosphoribosyltransferase, EC 2.4.2.22, 2.4.2.8
   PRPP + XAN => PPi + H+ + XMP  (cytosol)
   Genes: gvg:HMPREF0421_20441 or gvh:HMPREF9231_0433

26. 2'-Deoxyinosine-5'-triphosphate pyrophosphohydrolase, EC 3.6.1.-, 3.6.1.19
   dITP + H2O => dIMP + PPi + 2 H+  (cytosol)
   Genes: hadh:FRZ61_49710 or cst:CLOST_0588 or gvh:HMPREF9231_1158

27. GTP diphosphohydrolase (diphosphate-forming), EC 3.6.1.19, 3.6.1.8
   H2O + GTP => PPi + 2 H+ + GMP  (cytosol)
   Genes: hadh:FRZ61_49710 or cst:CLOST_0588 or gvh:HMPREF9231_1158

28. Inosine 5'-triphosphate pyrophosphohydrolase, EC 3.6.1.-, 3.6.1.19, 3.6.1.8
   ITP + H2O => IMP + PPi + 2 H+  (cytosol)
   Genes: hadh:FRZ61_49710 or cst:CLOST_0588 or gvh:HMPREF9231_1158

29. 3.6.4.9-RXN, EC 3.6.1.15, 3.6.1.3, 3.6.1.5
   H2O + ATP => ADP + Phosphate + H+  (cytosol)
   Genes: cmq:B840_02390 or cben:EG339_12470 or cki:Calkr_2296

30. 5-carboxyamino-1-(5-phospho-D-ribosyl)imidazole carboxymutase, EC 5.4.99.18
   5'-Phosphoribosyl-4-carboxy-5-aminoimidazole => 5-phosphoribosyl-5-carboxyaminoimidazole + H+  (cytosol)
   Genes: gvg:HMPREF0421_20883

31. Sulfate Adenylyltransferase, EC 2.7.7.4
   APS + PPi => ATP + Sulfate  (cytosol)
   Genes: gak:X907_0578 or azt:TSH58p_03810 or rpe:RPE_1761 or pmob:HG718_01310 or abq:ABAZ39_06030

32. Adenylylsulfate Kinase, EC 2.7.1.25
   ATP + APS <=> 3-phosphoadenylylsulfate + ADP + H+  (cytosol)
   Genes: gak:X907_0578 or azt:TSH58p_03810 or rpe:RPE_1761 or pmob:HG718_01310 or abq:ABAZ39_06030

33. APS:ATP adenylyltransferase, EC 2.7.7.53
   ATP + APS => AppppA + Sulfate + H+  (cytosol)
   Genes: sta:STHERM_c10710

34. P1,P4-Bis(5'-Adenosyl)-Tetraphosphate Adenylohydrolase, EC 3.6.1.17, 3.6.1.61
   H2O + AppppA <=> ATP + AMP + H+  (cytosol)
   Genes: pas:Pars_2202

35. ADP:ATP adenylyltransferase, EC 2.7.7.53
   ATP + ADP => Phosphate + H+ + AppppA  (cytosol)
   Genes: sta:STHERM_c10710

36. 1-(5'-Phosphoribosyl)-5-Amino-4-Imidazolecarboxamide:Pyrophosphate Phosphoribosyltransferase, EC 2.4.2.7
   5-Amino-4-imidazolecarboxyamide + PRPP => AICAR + PPi + H+  (cytosol)
   Genes: syf:Synpcc7942_2454 or gvg:HMPREF0421_20854

37. Gtp Diphosphokinase, EC 2.7.6.5
   ATP + GTP <=> Guanosine 5'-triphosphate,3'-diphosphate + AMP + 2 H+  (cytosol)
   Genes: gvh:HMPREF9231_0928 or gvg:HMPREF0421_21112 or gvh:HMPREF9231_0300

38. Guanosine-5'-Triphosphate,3'-Diphosphate Pyrophosphatase, EC 3.6.1.11, 3.6.1.40
   H2O + Guanosine 5'-triphosphate,3'-diphosphate => Phosphate + H+ + Guanosine 3',5'-bis(diphosphate)  (cytosol)
   Genes: gvg:HMPREF0421_20721

39. Guanosine-3',5'-bis(diphosphate) 3'-pyrophosphohydrolase, EC 3.1.7.2
   Guanosine 3',5'-bis(diphosphate) + H2O => GDP + PPi  (cytosol)
   Genes: gvh:HMPREF9231_0928

40. Adenylate Cyclase, Nucleus, EC 4.6.1.1
   ATP => cAMP + PPi + H+  (cytosol)
   Genes: ter:Tery_3412 or aba:Acid345_2395 or teh:GKE56_07695 or arp:NIES39_A07050

41. Guanylate Cyclase, Nucleus, EC 4.6.1.1, 4.6.1.2
   GTP => cGMP + PPi + H+  (cytosol)
   Genes: ter:Tery_3412 or aba:Acid345_2395 or teh:GKE56_07695 or arp:NIES39_A07050

42. Glutamine Ribosylpyrophosphate 5-Phosphate Amidotransferase, EC 2.4.2.14
   H2O + L-Glutamine + PRPP => 5-Phosphoribosylamine + PPi + L-Glutamate + H+  (cytosol)
   Genes: gvg:HMPREF0421_20875

43. Phosphoribosylglycinamide Synthetase, EC 6.3.4.13
   ATP + Glycine + 5-Phosphoribosylamine => GAR + ADP + Phosphate + H+  (cytosol)
   Genes: gvg:HMPREF0421_20877

44. 2'-Deoxyguanosine 5'-diphosphate:oxidized-thioredoxin, EC 1.17.4.1
   GDP + trdrd <=> H2O + dGDP + trdox  (cytosol)
   Genes: gvh:HMPREF9231_0189 or mev:Metev_0772 or gvg:HMPREF0421_21333

45. Dgmp Phosphotransferase, EC 2.7.4.12, 2.7.4.8
   ATP + H+ + dGMP <=> dGDP + ADP  (cytosol)
   Genes: gvg:HMPREF0421_20760

46. dATP:pyruvate O2-phosphotransferase, EC 2.7.1.40
   Phosphoenolpyruvate + H+ + dGDP <=> Pyruvate + dGTP  (cytosol)
   Genes: gvg:HMPREF0421_20976

47. GTP:pyruvate 2-O-phosphotransferase, EC 2.7.1.40
   GDP + Phosphoenolpyruvate + H+ <=> Pyruvate + GTP  (cytosol)
   Genes: gvg:HMPREF0421_20976

48. dATP:pyruvate 2-O-phosphotransferase, EC 2.7.1.40
   Phosphoenolpyruvate + H+ + dADP <=> dATP + Pyruvate  (cytosol)
   Genes: gvg:HMPREF0421_20976

49. 2'-Deoxyguanosine 5'-triphosphate diphosphohydrolase, EC 3.6.1.-, 3.6.1.19
   dGTP + H2O => dGMP + PPi + 2 H+  (cytosol)
   Genes: hadh:FRZ61_49710 or cst:CLOST_0588 or gvh:HMPREF9231_1158

50. 2'-Deoxyguanosine 5'-monophosphate phosphohydrolase, EC 3.1.3.5
   H2O + dGMP => Phosphate + Deoxyguanosine  (cytosol)
   Genes: bih:BIP78_1623

51. dGTP triphosphohydrolase, EC 3.1.5.1
   H2O + dGTP <=> Deoxyguanosine + Triphosphate + H+  (cytosol)
   Genes: gvg:HMPREF0421_20910

52. 2'-Deoxyadenosine 5'-diphosphate:oxidized-thioredoxin, EC 1.17.4.1
   ADP + trdrd <=> dADP + H2O + trdox  (cytosol)
   Genes: gvh:HMPREF9231_0189 or mev:Metev_0772 or gvg:HMPREF0421_21333

53. Atp:Damp Phosphotransferase, EC 2.7.4.11, 2.7.4.3
   dAMP + ATP + H+ <=> ADP + dADP  (cytosol)
   Genes: gvg:HMPREF0421_21262

54. Adenylokinase, EC 2.7.4.3
   ATP + AMP + H+ <=> 2 ADP  (cytosol)
   Genes: gvg:HMPREF0421_21262

55. P1,P4-Bis(5'-nucleosyl)-tetraphosphate nucleotidohydrolase, EC 3.6.1.17
   XppppX + H2O => H+ + XMP + XTP  (cytosol)
   Genes: pas:Pars_2202

56. XTP pyrophosphohydrolase, EC 3.6.1.-, 3.6.1.19, 3.6.1.66
   XTP + H2O => PPi + 2 H+ + XMP  (cytosol)
   Genes: hadh:FRZ61_49710 or cst:CLOST_0588 or gvh:HMPREF9231_1158

57. Bis(5'-Nucleosyl)-Tetraphosphatase (Asymmetrical), EC 3.6.1.17
   GppppG + H2O => GTP + H+ + GMP  (cytosol)
   Genes: pas:Pars_2202

58. Phosphoribosylaminoimidazole-Succinocarboxamide Synthetase, EC 6.3.2.6
   ATP + L-Aspartate + 5'-Phosphoribosyl-4-carboxy-5-aminoimidazole => ADP + Phosphate + 2 H+ + SAICAR  (cytosol)
   Genes: gvg:HMPREF0421_20873

59. 5'-Nucleotidase, EC 3.1.3.5
   H2O + AMP => Phosphate + Adenosine  (cytosol)
   Genes: bih:BIP78_1623

60. 2'-Deoxyadenosine 5'-monophosphate phosphohydrolase, EC 3.1.3.5
   H2O + dAMP => Deoxyadenosine + Phosphate  (cytosol)
   Genes: bih:BIP78_1623

Genes: gvh:HMPREF9231_0973, prag:EKN56_03970, hadh:FRZ61_49710, cst:CLOST_0588, gvh:HMPREF9231_1158, cmq:B840_02390, cben:EG339_12470, cki:Calkr_2296, gvg:HMPREF0421_20883, gvh:HMPREF9231_0692, clt:CM240_2724, erm:EYR00_11420, ruk:A4V00_16220, gak:X907_0578, azt:TSH58p_03810, rpe:RPE_1761, pmob:HG718_01310, abq:ABAZ39_06030, sta:STHERM_c10710, syf:Synpcc7942_2454, gvg:HMPREF0421_20854, gvg:HMPREF0421_20441, gvh:HMPREF9231_0433, gvh:HMPREF9231_0928, gvg:HMPREF0421_21112, gvh:HMPREF9231_0300, ter:Tery_3412, aba:Acid345_2395, teh:GKE56_07695, arp:NIES39_A07050, gvg:HMPREF0421_20910, gvg:HMPREF0421_20875, gvg:HMPREF0421_20760, gvg:HMPREF0421_20721, tta:Theth_1215, gvh:HMPREF9231_1032, gvh:HMPREF9231_0670, gvg:HMPREF0421_21146, gvh:HMPREF9231_0718, gvg:HMPREF0421_20055, gvh:HMPREF9231_0189, mev:Metev_0772, gvg:HMPREF0421_21333, gvg:HMPREF0421_21262, pas:Pars_2202, gvg:HMPREF0421_20976, gvg:HMPREF0421_20882, gvh:HMPREF9231_0908, gvg:HMPREF0421_20877, gvg:HMPREF0421_20873, gvh:HMPREF9231_0694, bih:BIP78_1623, gvh:HMPREF9231_0696, gvg:HMPREF0421_20803, gvg:HMPREF0421_20943

Subsystem: Purine metabolism